# Glutathione metabolism - Nocardioides sp. TF02-7
KEGG pathway nof00480
Organism: Nocardioides sp. TF02-7 (Prokaryotes > Bacteria > Actinomycetota > Nocardioides)
Projected from a reference pathway through KEGG orthologs, so not all of it need apply to this organism.
Only part of this genome's gene assignments is listed here.
Class: Metabolism > Metabolism of other amino acids

Reactions:
  Glutathione => Glutathione disulfide. Hydrogen peroxide + 2 Glutathione <=> Glutathione disulfide + 2 H2O (R00274, EC 1.11.1.9). Catalysed by glutathione peroxidase: MF408_08540.
  Cys-Gly => Glycine + L-Cysteine. Cys-Gly + H2O <=> L-Cysteine + Glycine (R00899, EC 3.4.11.2). Catalysed by aminopeptidase N: MF408_22445.
  R-S-Cysteinylglycine => S-Substituted L-cysteine + Glycine. R-S-Cysteinylglycine + H2O <=> S-Substituted L-cysteine + Glycine (R04951, EC 3.4.11.2). Catalysed by aminopeptidase N: MF408_22445.
  NADP+ => NADPH. 6-Phospho-D-gluconate + NADP+ <=> D-Ribulose 5-phosphate + CO2 + NADPH + H+ (R01528, EC 1.1.1.44). Catalysed by 6-phosphogluconate dehydrogenase: gnd (MF408_09220).
